AGORA2 Salmonella enterica subsp enterica serovar Agona str 54 O 08: O-glycan degradation
Organism: Salmonella enterica subsp enterica serovar Agona str 54 O 08
5 reactions and 4 genes.

- CMP-N-acetyl-beta-neuraminate(2-) + ganglioside GM1 <-> CMP + GD1b + H+ in the cytosol. GD1b synthase, encoded by WP_000348074.1 or SA54_RS10060.
- N-Acetyl-D-galactosaminyl-1,4-beta-N-acetylneuraminyl-2,3-alpha-D- galactosyl-1,4-beta-D-glucosylceramide + CMP-N-acetyl-beta-neuraminate(2-) <-> CMP + GD2 + H+ in the cytosol. GD2 synthase, encoded by SA54_RS10060 or WP_000348074.1.
- CMP-N-acetyl-beta-neuraminate(2-) + GT1a <-> CMP + GQ1 + H+ in the cytosol. GQ1 synthase, encoded by SA54_RS10060 or WP_000348074.1.
- CMP-N-acetyl-beta-neuraminate(2-) + N-acetylneuraminosyl-D-galactosyl-N-acetyl-D-galactosaminyl-(N-acetylneuraminosyl)-D-galactosyl-D-glucosylceramide dianion <-> CMP + GT1b + H+ in the cytosol. GT1b synthase, encoded by SA54_RS10060 or WP_000348074.1.
- GT1b + H2O -> N-acetylneuraminate + GD1b in the cytosol. Sialidase, Cytosol (Neu2), encoded by SA54_RS12380 or WP_000871527.1.

Genes: WP_000348074.1, SA54_RS10060, SA54_RS12380, WP_000871527.1